SRR9205618.asm1 (Gibbons-Lab/2021_microbiome_course_data): genome-scale metabolic model of an organism or community that the file does not name
File SRR9205618.asm1.xml.gz in the GitHub repository Gibbons-Lab/2021_microbiome_course_data.
Description: This model was built with CarveMe version 1.5.1

The model has 2003 reactions, 1245 metabolites and 520 genes. Metabolites by compartment: cytosol 832, periplasm 215, extracellular space 198.
The model file names no subsystems; reactions are grouped by the subsystem or pathway that their identifiers have in BiGG, VMH, KEGG or MetaCyc, so a group may be only a fragment of its pathway.

Subsystems (reactions, genes):
- Exchange and demand reactions: 191, 0
- Transport, Inner Membrane: 153, 46
- Transport: 104, 55
- Nucleotide Salvage Pathway: 102, 45
- Alternate Carbon Metabolism: 94, 75
- Glycerophospholipid metabolism: 94, 12
- Cofactor and Prosthetic Group Biosynthesis: 90, 77
- PHAs Metabolism: 70, 3
- Transport, Outer Membrane Porin: 66, 2
- Inorganic Ion Transport and Metabolism: 51, 35
- Cell Envelope Biosynthesis: 46, 28
- Nucleotide Metabolism: 46, 18
- Transport, extracellular: 32, 20
- Amino Acid Metabolism: 30, 20
- Glycolysis / Gluconeogenesis: 29, 36
- Purine and Pyrimidine Biosynthesis: 28, 28
- Reactions with no subsystem: 27, 21
- Arginine and proline metabolism: 26, 21
- Murein Recycling: 23, 10
- Methionine Metabolism: 23, 12
- Oxidative Phosphorylation: 23, 26
- Transport, Outer Membrane: 22, 7
- Histidine metabolism: 21, 15
- Pyruvate metabolism: 20, 24
- Valine, leucine, and isoleucine metabolism: 20, 15
- Pyrimidine metabolism: 19, 5
- Tyrosine, Tryptophan, and Phenylalanine Metabolism: 18, 16
- Butanoate metabolism: 17, 12
- Membrane Lipid Metabolism: 16, 9
- Folate Metabolism: 16, 15
- Transport, solvent extrusion: 16, 7
- Threonine and Lysine Metabolism: 16, 21
- Fatty Acid Metabolism: 16, 6
- Cysteine Metabolism: 15, 15
- Cofactor and Prosthetic Group Metabolism: 15, 19
- Glycine and Serine Metabolism: 14, 15
- Amino acids and related molecules: 13, 12
- Citric Acid Cycle: 12, 12
- Pentose phosphate pathway: 12, 10
- Xenobiotic tolerance: 11, 3
- Nucleotides and nucleic acids: 10, 6
- ATP-driven transport: 10, 4
- Starch and sucrose metabolism: 10, 11
- Alanine and Aspartate Metabolism: 9, 10
- Central Metabolism: 8, 12
- Purine metabolism: 8, 5
- Polyprenyl Metabolism: 8, 4
- Glutamate metabolism: 8, 10
- Murein Biosynthesis: 8, 5
- Metabolite Repair: 8, 1
- Lysine biosynthesis: 7, 6
- Glycine, serine and threonine metabolism: 7, 9
- NAD Metabolism: 7, 6
- Lipid Metabolism: 7, 4
- Fructose and mannose metabolism: 6, 4
- Carbohydrates and related molecules: 6, 4
- Folate biosynthesis: 6, 3
- Valine, leucine and isoleucine degradation: 6, 3
- Iron uptake and metabolism: 6, 4
- Lipids: 5, 6
- Fatty Acid Degradation: 5, 6
- Nucleotides: 5, 2
- Transport, ABC system: 5, 5
- Nitrogen metabolism: 5, 4
- Methylglyoxal Metabolism: 5, 7
- Aromatic Compound degradation: 5, 2
- Fatty acid activation: 5, 5
- Anaplerotic Reactions: 5, 5
- Propanoate metabolism: 4, 2
- Selenoamino acid metabolism: 4, 3
- Energy Production and Conversion: 4, 3
- Alginate biosynthesis: 4, 2
- Pyrimidine catabolism: 4, 2
- Heavy Metal Tolerance: 4, 2
- Redox Metabolism: 4, 4
- Galactose metabolism: 4, 3
- Glyoxylate and dicarboxylate metabolism: 4, 4
- Fatty acid synthesis: 4, 6
- Terpenoid backbone biosynthesis: 4, 3
- Xylan Metabolism: 4, 2
- Carbohydrate Metabolism: 3, 2
- Pentose and glucuronate interconversions: 3, 2
- Amino acid metabolism: Valine, Leucine and Isoleucine biosynthesis: 3, 2
- Riboflavin metabolism: 3, 4
- Purine metabolism (De novo): 3, 4
- Sulfur metabolism: 3, 1
- Phenylalanine, tyrosine and tryptophan biosynthesis: 3, 2
- Nicotinate and nicotinamide metabolism: 3, 1
- Secondary transporters: 3, 3
- Alternate Carbon and Nitrogen source, D Amino acids Metabolism: 3, 1
- One carbon pool by folate: 3, 5
- Stickland Reaction: 3, 2
- Channel-type facilitator: 3, 6
- Cell Wall/Membrane/Envelope Metabolism: 3, 3
- TCA cycle: 3, 5
- Pantothenate and CoA biosynthesis: 2, 2
- Transport of unknown mechanism: 2, 0
- beta-Alanine metabolism: 2, 3
- ROS Detoxification: 2, 3
- Energy Metabolism: 2, 3
- Glucan Metabolism: 2, 2
- Mannan Metabolism: 2, 1
- Biomass and maintenance functions: 2, 2
- Gluconeogenesis: 2, 1
- Aminosugar metabolism: 2, 3
- Alternate Carbon: 1, 1
- Urea cycle and metabolism of amino groups: 1, 0
- PHB byosynthesis: 1, 1
- Aminosugars metabolism: 1, 0
- Alternate Carbon, Butanediol Metabolism: 1, 1
- Amino acid metabolism: Cysteine and Methionine metabolism: 1, 1
- IMP Biosynthesis: 1, 2
- Glycerolipid metabolism: 1, 3
- Ubiquinone Biosynthesis: 1, 1
- Cofactor and Prosthetic Group Biosynthesis, Pantothenate and CoA Biosynthesis: 1, 1
- Urea cycle/amino group metabolism: 1, 1
- Cell Envelope Biosynthesis, Cellulose Metabolism: 1, 1
- Other Amino Acid Metabolism: 1, 2
- Other function: 1, 1
- Membrane bioenergetics: 1, 2
- Cholesterol metabolism: 1, 3
- Alternate Carbon, Ascorbate and Aldarate Metabolism: 1, 0
- Putative Transporters: 1, 1
- Glyoxylate Metabolism: 1, 1
- Photorespiration/Glyoxylate Degredation: 1, 1
- Glutathione metabolism: 1, 2
- Teichoic acid biosynthesis: 1, 1
- Sulfite metabolism: 1, 0
- Citrate cycle (TCA cycle): 1, 1
- Fatty acid elongation: 1, 5
- Laminarine Metabolism: 1, 2
- Lysine metabolism: 1, 1
- Cofactor and Prosthetic Group Biosynthesis, Terpenoid backbone biosynthesis: 1, 1
- Inositol phosphate metabolism: 1, 0
- Cofactor biosynthesis: Folate biosynthesis: 1, 2
- Other: 1, 0
- Nitrite metabolism: 1, 1
- Ubiquinone and other terpenoid-quinone biosynthesis: 1, 0
- Vitamin B6 metabolism: 1, 0
- Aromatic Compounds Degradation, Phenylacetyl CoA Catabolom: 1, 0
- Vitamins and Cofactor Biosynthesis: 1, 1
- CoA Biosynthesis: 1, 1
- Translation: 1, 1
- PEP-dependent transporter: 1, 1
- Glycogen and sucrose metabolism: 1, 1
- Thiamine metabolism: 1, 0
- Tryptophan metabolism: 1, 2
- Peptidoglycan Metabolism: 1, 1

Biomass reaction Biomass reaction: 0.000223 10-Formyltetrahydrofolate + 0.513689 L-Alanine + 0.000223 S-Adenosyl-L-methionine + 0.295792 L-Arginine + 0.241055 L-Asparagine + 0.241055 L-Aspartate + 54.1248 ATP + 0.005205 Calcium + 0.005205 Chloride + 0.000576 Coenzyme A + 0.0001 Co2+ + 0.133508 CTP + 0.000709 Copper + 0.09158 L-Cysteine + 0.026166 DATP + 0.027017 DCTP + 0.027017 DGTP + 0.026166 DTTP + 0.000223 Flavin adenine dinucleotide oxidized + 0.006715 Fe2+ + 0.007808 Iron (Fe3+) + 0.26316 L-Glutamine + 0.26316 L-Glutamate + 0.612638 Glycine + 0.215096 GTP + 48.6015 H2O + 0.094738 L-Histidine + 0.290529 L-Isoleucine + 0.195193 Potassium + 0.450531 L-Leucine + 0.343161 L-Lysine + 0.153686 L-Methionine + 0.008675 Magnesium + 0.000223 5,10-Methylenetetrahydrofolate + 0.000691 Manganese + 0.0001 Menaquinol 8 + 0.001831 Nicotinamide adenine dinucleotide + 0.000447 Nicotinamide adenine dinucleotide phosphate + 0.185265 L-Phenylalanine + 0.221055 L-Proline + 0.000223 Pyridoxal 5'-phosphate + 0.000223 Riboflavin C17H20N4O6 + 0.215792 L-Serine + 0.004338 Sulfate + 0.000223 5,6,7,8-Tetrahydrofolate + 0.000223 Thiamine diphosphate + 0.253687 L-Threonine + 0.056843 L-Tryptophan + 0.137896 L-Tyrosine + 0.1 Undecaprenyl-diphospho-N-acetylmuramoyl-(N-acetylglucosamine)-L-ala-D-glu-meso-2,6-diaminopimeloyl-D-ala-D-ala + 0.144104 UTP + 0.423162 L-Valine + 0.000341 Zinc => 53.95 ADP + 53.95 H+ + 53.9457 Phosphate + 0.773903 Diphosphate